all_models_refined (auz107/DS_Lab), a genome-scale metabolic model of Escherichia coli: subsystems with one or two reactions

Glutamate metabolism
- ATP + L-Glutamate + Ammonium => ADP + L-Glutamine + H+ + Phosphate in the cytosol. glutamine synthetase (EC 6.3.1.2), encoded by (glnA) or (puuA).
- 2-Oxoglutarate + L-Glutamine + H+ + NADPH => 2 L-Glutamate + NADP+ in the cytosol. glutamate synthase (NADPH) (EC 1.4.1.13), encoded by gltB and gltD.

tRNA charging
- ATP + tRNA(Tyr) + L-Tyrosine => AMP + Diphosphate + L-Tyrosyl-tRNA(Tyr) in the cytosol. tyrosyl-tRNA synthetase (EC 6.1.1.1), encoded by tyrS.
- ATP + tRNA(Val) + L-Valine => AMP + Diphosphate + L-Valyl-tRNA(Val) in the cytosol. Valyl-tRNA synthetase (EC 6.1.1.9), encoded by valS.